Results_151012_glucose_0.25_iMM904_NADcorrected_1127_FTHFLm_YPD_g_m_n_c (tlawrence3/Tasmanian-Devil): Pentose phosphate pathway
Organism: Saccharomyces cerevisiae S288C
8 reactions and 10 genes.
The model file names no subsystems; reactions are grouped by the subsystem or pathway that their identifiers have in BiGG, VMH, KEGG or MetaCyc, so a group may be only a fragment of its pathway.

1. Glucose 6 phosphate isomerase (R_G6PI), EC 5.1.3.15, 5.3.1.9
   D Glucose 6 phosphate <=> beta D glucose 6 phosphate  (cytosol)
   Genes: PGI1

2. Ribose-5-phosphate isomerase (R_RPI), EC 5.3.1.6
   alpha D Ribose 5 phosphate <=> D Ribulose 5 phosphate  (cytosol)
   Genes: RKI1

3. Ribulose 5-phosphate 3-epimerase (R_RPE), EC 5.1.3.1
   D Ribulose 5 phosphate <=> D Xylulose 5 phosphate  (cytosol)
   Genes: RPE1

4. Transketolase (R_TKT1), EC 2.2.1.1
   alpha D Ribose 5 phosphate + D Xylulose 5 phosphate <=> Glyceraldehyde 3 phosphate + Sedoheptulose 7 phosphate  (cytosol)
   Genes: TKL2 or TKL1

5. Transaldolase (R_TALA), EC 2.2.1.2
   Glyceraldehyde 3 phosphate + Sedoheptulose 7 phosphate <=> D Erythrose 4 phosphate + D Fructose 6 phosphate  (cytosol)
   Genes: TAL1 or NQM1

6. Sedoheptulose 1,7-bisphosphate D-glyceraldehyde-3-phosphate-lyase (R_FBA3), EC 4.1.2, 4.1.2.13
   Sedoheptulose 1 7 bisphosphate <=> Dihydroxyacetone_phosphate + D Erythrose 4 phosphate  (cytosol)
   Genes: FBA1

7. Transketolase (R_TKT2), EC 2.2.1.1
   D Erythrose 4 phosphate + D Xylulose 5 phosphate <=> D Fructose 6 phosphate + Glyceraldehyde 3 phosphate  (cytosol)
   Genes: TKL1 or TKL2

8. Phosphofructokinase (s7p) (R_PFK_3), EC 2.7.1, 2.7.1.11
   Sedoheptulose 7 phosphate => Sedoheptulose 1 7 bisphosphate  (cytosol)
   Genes: PFK1 and PFK2